Selenocompound metabolism in Acinetobacter baumannii (strain AYE)
Subsystem of Path2Models BMID000000141405, a genome-scale metabolic model of Acinetobacter baumannii (strain AYE). It holds 8 reactions and 13 genes.
The model assigns no subsystems; reactions are grouped by the KEGG pathway of their KEGG reaction, so a group may be only a fragment of its pathway. Arrows are two-way because the pipeline did not curate directions.

reaction | equation | compartment | EC | gene rule | PMID
Hydrogen selenide:NADP+ oxidoreductase | 2 H(+) + 3 H2O + 3 NADP(+) + hydrogen selenide ⇌ 5 H(+) + selenous acid + 3 NADPH | intracellular | 1.8.1.2, 1.8.1.9 | ABAYE2940 or ABAYE3661 | -
L-selenocysteine selenide-lyase (L-alanine-forming) | H(+) + L-alanine zwitterion + an oxidized electron acceptor + hydrogen selenide ⇌ AH2 + L-selenocysteine zwitterion | intracellular | 4.4.1.16 | ABAYE2250 | -
ATP:selenate adenylyltransferase | 2 H(+) + selenic acid + ATP ⇌ 2 H(+) + diphosphate(3-) + adenosine 5'-phosphoselenate | intracellular | 2.7.7.4 | ABAYE2790 or ABAYE2791 or MetaCyc_GJXF_2687_MONOMER or MetaCyc_GJXF_2688_MONOMER | -
Selenomethionine:tRNAMet ligase (AMP-forming) | diphosphate(3-) + AMP + Sem-tRNA(Met) ⇌ L-selenomethionine + ATP + tRNA(Met) | intracellular | 6.1.1.10 | ABAYE3031 | -
5-methyltetrahydropteroyltri-L-glutamate:L-selenohomocysteine Se-methyltransferase | 5 H(+) + L-selenomethionine + tetrahydropteroyltri-L-glutamate(4-) ⇌ 5 H(+) + selenohomocysteine + 5-methyltetrahydropteroyltri-L-glutamate(4-) | intracellular | 2.1.1.13, 2.1.1.14 | ABAYE2822 or ABAYE3079 or MetaCyc_GJXF_2971_MONOMER | -
Selenocystathionine L-homocysteine-lyase (deaminating) | 2 H(+) + NH4(+) + pyruvate + selenohomocysteine ⇌ 2 H(+) + L-selenocystathionine + H2O | intracellular | 4.4.1.8 | ABAYE0405 or MetaCyc_GJXF_401_MONOMER | -
Se-methyl-L-selenocysteine methaneselenol-lyase (deaminating; pyruvate-forming) | H2O + Se-methyl-L-selenocysteine zwitterion ⇌ NH4(+) + pyruvate + methylselenol | intracellular | 4.4.1.16 | ABAYE2250 | -
methaneselenol:NADP+ oxidoreductase | 2 H2O + 2 NADP(+) + methylselenol ⇌ 2 H(+) + Methylselenic acid + 2 NADPH | intracellular | 1.8.1.9 | ABAYE2940 or ABAYE3661 | -